AAA044D11 (celawson87/reverseEcology): Methane metabolism
Organism: an organism or community that the file does not name
3 reactions and 3 genes.
The model file names no subsystems; reactions are grouped by the subsystem or pathway that their identifiers have in BiGG, VMH, KEGG or MetaCyc, so a group may be only a fragment of its pathway.

1. D-Fructose-1,6-bisphosphate D-glyceraldehyde-3-phosphate-lyase (rxn00786_c), EC 4.1.2.13
   D-fructose-1,6-bisphosphate <-> Glyceraldehyde3-phosphate + Glycerone-phosphate  (cytosol)
   Genes: AAA044D11_CDS_1912

2. ATP:D-fructose-6-phosphate 1-phosphotransferase (rxn00545_c), EC 2.7.1.11
   ATP + D-fructose-6-phosphate <-> ADP + D-fructose-1,6-bisphosphate  (cytosol)
   Genes: AAA044D11_CDS_1736

3. D-Fructose-1,6-bisphosphate 1-phosphohydrolase (rxn00549_c), EC 3.1.3.11
   D-fructose-1,6-bisphosphate + H2O -> H+ + D-fructose-6-phosphate + Phosphate  (cytosol)
   Genes: AAA044D11_CDS_2095